A KEGG organism pathway
Organism: Chlamydia trachomatis E/Bour (Prokaryotes > Bacteria > Chlamydiota > Chlamydia)
Derived from the reference map by orthology, which does not show that the pathway is active here.

[Genes]
  BOUR_00546: preprotein translocase subunit SecY [K03076]
  BOUR_00333: preprotein translocase subunit SecE [K03073]
  BOUR_00374: preprotein translocase subunit SecG [K03075]
  BOUR_00478: bifunctional preprotein translocase subunit SecD/SecF [K12257]
  BOUR_00794: preprotein translocase subunit YajC [K03210]
  BOUR_00263: putative inner membrane protein translocase component YidC [K03217]
  BOUR_00749: preprotein translocase subunit SecA [K03070; EC 7.4.2.8]
  BOUR_00027: signal recognition particle protein [K03106; EC 3.6.5.4]
  BOUR_00881: signal recognition particle-docking protein FtsY [K03110]
  BOUR_00022: signal peptidase I [K03100; EC 3.4.21.89]
  BOUR_00433: lipoprotein signal peptidase [K03101; EC 3.4.23.36]

Name of this pathway: Protein export - Chlamydia trachomatis E/Bour
KEGG pathway ctrb03060
Class: Genetic Information Processing > Folding, sorting and degradation
